A KEGG organism pathway
Organism: Rhodococcus sp. H-CA8f (Prokaryotes > Bacteria > Actinomycetota > Rhodococcus)
Projected from a reference pathway through KEGG orthologs, so not all of it need apply to this organism.
Only part of this genome's gene assignments is listed here.

Reaction sequence 1 (genes listed for only part of it)
Step 1: p-Xylene => 4-Methylbenzyl alcohol. Reaction R05288.
Step 2: 4-Methylbenzyl alcohol => p-Tolualdehyde. 4-Methylbenzyl alcohol + NAD+ <=> p-Tolualdehyde + NADH + H+ (R05282, EC 1.1.1.90). Catalysed by aryl-alcohol dehydrogenase: CPI83_06315.
Step 3: p-Tolualdehyde => Toluate. p-Tolualdehyde + NADP+ + H2O <=> Toluate + NADPH + H+ (R05289, EC 1.2.1.28). Catalysed by benzaldehyde dehydrogenase (NAD): CPI83_02265.
Step 4: New starting compound: o-Xylene => 2-Methylbenzyl alcohol. Reaction R05442.
Step 5: 2-Methylbenzyl alcohol => 2-Methylbenzaldehyde. 2-Methylbenzyl alcohol + NAD+ <=> 2-Methylbenzaldehyde + NADH + H+ (R05348, EC 1.1.1.90). Catalysed by aryl-alcohol dehydrogenase: CPI83_06315.
Step 6: 2-Methylbenzaldehyde => o-Toluate. 2-Methylbenzaldehyde + NADP+ + H2O <=> o-Toluate + NADPH + H+ (R05663, EC 1.2.1.28). Catalysed by benzaldehyde dehydrogenase (NAD): CPI83_02265.
Step 7: New starting compound: m-Xylene => 3-Methylbenzyl alcohol. Reaction R05443.
Step 8: 3-Methylbenzyl alcohol => 3-Methylbenzaldehyde. 3-Methylbenzyl alcohol + NAD+ <=> 3-Methylbenzaldehyde + NADH + H+ (R05347, EC 1.1.1.90). Catalysed by aryl-alcohol dehydrogenase: CPI83_06315.
Step 9: 3-Methylbenzaldehyde => m-Methylbenzoate. 3-Methylbenzaldehyde + NADP+ + H2O <=> m-Methylbenzoate + NADPH + H+ (R05664, EC 1.2.1.28). Catalysed by benzaldehyde dehydrogenase (NAD): CPI83_02265.

Further reactions
  2-Hydroxy-2,4-pentadienoate => 4-Hydroxy-2-oxopentanoate. 2-Hydroxy-2,4-pentadienoate + H2O <=> 4-Hydroxy-2-oxopentanoate (R02601, EC 4.2.1.80). Catalysed by 2-keto-4-pentenoate hydratase: CPI83_01370, CPI83_25145.
  4-Hydroxy-2-oxopentanoate => Pyruvate + Acetaldehyde. Acetaldehyde + Pyruvate <=> 4-Hydroxy-2-oxopentanoate (R00750, EC 4.1.3.39). Catalysed by 4-hydroxy 2-oxovalerate aldolase: dmpG (CPI83_01360), dmpG (CPI83_25135).
  Acetaldehyde <=> Acetyl-CoA. Acetaldehyde + CoA + NAD+ <=> Acetyl-CoA + NADH + H+ (R00228, EC 1.2.1.10). Catalysed by acetaldehyde dehydrogenase: CPI83_01365, CPI83_25140.
  2-Hydroxy-5-methyl-cis,cis-muconic semialdehyde => 2-Hydroxy-5-methyl-cis,cis-muconate. 2-Hydroxy-5-methyl-cis,cis-muconic semialdehyde + NAD+ + H2O <=> 2-Hydroxy-5-methyl-cis,cis-muconate + NADH + H+ (R05353, EC 1.2.1.85). Catalysed by aminomuconate-semialdehyde/2-hydroxymuconate-6-semialdehyde dehydrogenase: CPI83_26550.
  2-Oxo-5-methyl-cis-muconate => 2-Hydroxy-cis-hex-2,4-dienoate. 2-Oxo-5-methyl-cis-muconate <=> 2-Hydroxy-cis-hex-2,4-dienoate + CO2 (R05374, EC 4.1.1.77). Catalysed by 2-oxo-3-hexenedioate decarboxylase: CPI83_26545.

Name of this pathway: Xylene degradation - Rhodococcus sp. H-CA8f
KEGG pathway rhoh00622
Class: Metabolism > Xenobiotics biodegradation and metabolism
